One subsystem of Bacteroides finegoldii DSM 17565 (cgj-tang/MAMBO_MCMC_run), a genome-scale metabolic model of Bacteroides finegoldii DSM 17565: 3 reactions and 2 genes.
The model file names no subsystems; reactions are grouped by the subsystem or pathway that their identifiers have in BiGG, VMH, KEGG or MetaCyc, so a group may be only a fragment of its pathway.

1. 4-hydroxy-3-methylbut-2-enyl diphosphate reductase (NADP), reversible, EC 1.17.1.2
   1-hydroxy-2-methyl-2-(E)-butenyl 4-diphosphate + proton + Nicotinamide adenine dinucleotide phosphate - reduced ⇌ Dimethylallyl diphosphate + Water + Nicotinamide adenine dinucleotide phosphate  (cytosol)
   Genes: 0000000.0.peg.1538 [g218]

2. 1-deoxy-D-xylulose reductoisomerase, reversible, EC 1.1.1.267
   1-deoxy-D-xylulose 5-phosphate + proton + Nicotinamide adenine dinucleotide phosphate - reduced ⇌ 2-C-methyl-D-erythritol 4-phosphate + Nicotinamide adenine dinucleotide phosphate  (cytosol)
   Genes: 0000000.0.peg.1434 [g227]

3. isopentenyl-diphosphateNAD(P)+ oxidoreductase, EC 1.17.1.2
   1-hydroxy-2-methyl-2-(E)-butenyl 4-diphosphate + proton + Nicotinamide adenine dinucleotide phosphate - reduced → Water + Isopentenyl diphosphate + Nicotinamide adenine dinucleotide phosphate  (cytosol)
   Genes: 0000000.0.peg.1538 [g218]

Genes: 0000000.0.peg.1538, 0000000.0.peg.1434

Subsystem: Terpenoid backbone biosynthesis